One subsystem of 1235790.0 (lanl/friendlyNets), a genome-scale metabolic model of Eubacterium sp. 14-2: 3 reactions and 4 genes.
The model file names no subsystems; reactions are grouped by the subsystem or pathway that their identifiers have in BiGG, VMH, KEGG or MetaCyc, so a group may be only a fragment of its pathway.

reaction | equation | compartment | EC | gene rule | PMID
ATP:D-fructose-1-phosphate 6-phosphotransferase | ATP + D-fructose-1-phosphate → ADP + H+ + D-fructose-1,6-bisphosphate | cytosol | 2.7.1.56 | EOT23704.1 | -
rxn02313 | L-Sorbose 1P + NADPH + H+ ⇌ Sorbitol 6-phosphate + NADP | cytosol | 1.1.1.- | EOT27609.1 | -
D-Fructose 1-phosphate D-glyceraldehyde-3-phosphate-lyase | D-fructose-1-phosphate ⇌ D-Glyceraldehyde + Glycerone-phosphate | cytosol | 4.1.2.13 | EOT28754.1 or EOT24721.1 | -

Subsystem: Fructose and mannose metabolism